Pathway: Folate biosynthesis - Dysgonomonas sp. HDW5B
KEGG pathway dyh00790
Organism: Dysgonomonas sp. HDW5B (Prokaryotes > Bacteria > Bacteroidota > Dysgonomonas)
Projected from a reference pathway through KEGG orthologs, so not all of it need apply to this organism.
Only part of this genome's gene assignments is listed here.
Class: Metabolism > Metabolism of cofactors and vitamins

[Tetrahydrofolate biosynthesis, GTP => THF (module M00126, complete in this genome)]
Step 1: GTP => Formamidopyrimidine nucleoside triphosphate. GTP + H2O <=> Formamidopyrimidine nucleoside triphosphate (R00428, EC 3.5.4.16). Catalysed by GTP cyclohydrolase IA: folE (G7051_06615).
Step 2: Formamidopyrimidine nucleoside triphosphate => 2,5-Diaminopyrimidine nucleoside triphosphate. Formamidopyrimidine nucleoside triphosphate + H2O <=> 2,5-Diaminopyrimidine nucleoside triphosphate + Formate (R05046, EC 3.5.4.16). Catalysed by GTP cyclohydrolase IA: folE.
Step 3: 2,5-Diaminopyrimidine nucleoside triphosphate <=> 2,5-Diamino-6-(5'-triphosphoryl-3',4'-trihydroxy-2'-oxopentyl)-amino-4-oxopyrimidine (R05048, EC 3.5.4.16). Catalysed by GTP cyclohydrolase IA: folE.
Step 4: 2,5-Diamino-6-(5'-triphosphoryl-3',4'-trihydroxy-2'-oxopentyl)-amino-4-oxopyrimidine => 7,8-Dihydroneopterin 3'-triphosphate. 7,8-Dihydroneopterin 3'-triphosphate + H2O <=> 2,5-Diamino-6-(5'-triphosphoryl-3',4'-trihydroxy-2'-oxopentyl)-amino-4-oxopyrimidine (R04639, EC 3.5.4.16). Catalysed by GTP cyclohydrolase IA: folE.
Step 5: 7,8-Dihydroneopterin 3'-triphosphate => Dihydroneopterin phosphate. Reaction R04638.
Step 6: Dihydroneopterin phosphate => 7,8-Dihydroneopterin. Reaction R04621.
* Alternative to steps 5-6: 7,8-Dihydroneopterin 3'-triphosphate => 7,8-Dihydroneopterin. 7,8-Dihydroneopterin 3'-triphosphate + 3 H2O <=> 7,8-Dihydroneopterin + 3 Orthophosphate (R04620, EC 3.1.3.1). Catalysed by alkaline phosphatase: G7051_04115, G7051_14800.
Step 7: 7,8-Dihydroneopterin => 6-(Hydroxymethyl)-7,8-dihydropterin. 7,8-Dihydroneopterin <=> Glycolaldehyde + 6-(Hydroxymethyl)-7,8-dihydropterin (R03504, EC 4.1.2.25). Catalysed by 7,8-dihydroneopterin aldolase/epimerase/oxygenase: folB (G7051_04160).
Step 8: 6-(Hydroxymethyl)-7,8-dihydropterin => 6-Hydroxymethyl-7,8-dihydropterin diphosphate. ATP + 6-(Hydroxymethyl)-7,8-dihydropterin <=> AMP + 6-Hydroxymethyl-7,8-dihydropterin diphosphate (R03503, EC 2.7.6.3). Catalysed by 2-amino-4-hydroxy-6-hydroxymethyldihydropteridine diphosphokinase: folK (G7051_12430), G7051_17250.
Step 9: From the product of step 7: 6-(Hydroxymethyl)-7,8-dihydropterin => Dihydropteroate. 6-(Hydroxymethyl)-7,8-dihydropterin + 4-Aminobenzoate <=> Dihydropteroate + H2O (R03066, EC 2.5.1.15). Catalysed by dihydropteroate synthase: folP (G7051_01150).
Step 10: From the product of step 8: 6-Hydroxymethyl-7,8-dihydropterin diphosphate => Dihydropteroate. 6-Hydroxymethyl-7,8-dihydropterin diphosphate + 4-Aminobenzoate <=> Diphosphate + Dihydropteroate (R03067, EC 2.5.1.15). Catalysed by dihydropteroate synthase: folP.
Step 11: Dihydropteroate => Dihydrofolate. ATP + Dihydropteroate + L-Glutamate <=> ADP + Orthophosphate + Dihydrofolate (R02237, EC 6.3.2.12, 6.3.2.17). Catalysed by dihydrofolate synthase / folylpolyglutamate synthase: G7051_04290.
Step 12: Dihydrofolate <=> Tetrahydrofolate. Tetrahydrofolate + NAD+ <=> Dihydrofolate + NADH + H+ (R00936, EC 1.5.1.3). Catalysed by dihydrofolate reductase: G7051_10700. Alternatively: Tetrahydrofolate + NADP+ <=> Dihydrofolate + NADPH + H+ (R00939, EC 1.5.1.3). Catalysed by dihydrofolate reductase: G7051_10700.

[PreQ1 biosynthesis, GTP => 7-Aminomethyl-7-deazaguanine (module M00988, complete in this genome)]
Step 1: GTP => Formamidopyrimidine nucleoside triphosphate. Reaction R00428 (folE), as in step 1 of module M00126.
Step 2: Formamidopyrimidine nucleoside triphosphate => 2,5-Diaminopyrimidine nucleoside triphosphate. Reaction R05046 (folE), as in step 2 of module M00126.
Step 3: 2,5-Diaminopyrimidine nucleoside triphosphate => 2,5-Diamino-6-(5'-triphosphoryl-3',4'-trihydroxy-2'-oxopentyl)-amino-4-oxopyrimidine. Reaction R05048 (folE), as in step 3 of module M00126.
Step 4: 2,5-Diamino-6-(5'-triphosphoryl-3',4'-trihydroxy-2'-oxopentyl)-amino-4-oxopyrimidine => 7,8-Dihydroneopterin 3'-triphosphate. Reaction R04639 (folE), as in step 4 of module M00126.
Step 5: 7,8-Dihydroneopterin 3'-triphosphate => 6-Carboxy-5,6,7,8-tetrahydropterin. 7,8-Dihydroneopterin 3'-triphosphate + H2O <=> 6-Carboxy-5,6,7,8-tetrahydropterin + Acetaldehyde + Triphosphate (R09959, EC 4.1.2.50). Catalysed by 6-pyruvoyltetrahydropterin/6-carboxytetrahydropterin synthase: queD (G7051_09540).
Step 6: 6-Carboxy-5,6,7,8-tetrahydropterin => 7-Carboxy-7-carbaguanine. 6-Carboxy-5,6,7,8-tetrahydropterin <=> 7-Carboxy-7-carbaguanine + Ammonia (R10002, EC 4.3.99.3). Catalysed by 7-carboxy-7-deazaguanine synthase: G7051_09545.
Step 7: 7-Carboxy-7-carbaguanine => 7-Cyano-7-carbaguanine. 2 ATP + Ammonia + 7-Carboxy-7-carbaguanine <=> 2 AMP + 2 Diphosphate + 7-Cyano-7-carbaguanine (R09978, EC 6.3.4.20). Catalysed by 7-cyano-7-deazaguanine synthase: queC (G7051_13305).
Step 8: 7-Cyano-7-carbaguanine => 7-Aminomethyl-7-carbaguanine. 7-Aminomethyl-7-carbaguanine + 2 NADP+ <=> 7-Cyano-7-carbaguanine + 2 NADPH + 2 H+ (R07605, EC 1.7.1.13). Catalysed by 7-cyano-7-deazaguanine reductase: queF (G7051_13295).

[Further reactions]
* GTP => 2,5-Diamino-6-(5-phospho-D-ribosylamino)pyrimidin-4(3H)-one. GTP + 4 H2O <=> Formate + 2,5-Diamino-6-(5-phospho-D-ribosylamino)pyrimidin-4(3H)-one + 2 Orthophosphate (R00425, EC 3.5.4.25). Catalysed by 3,4-dihydroxy 2-butanone 4-phosphate synthase / GTP cyclohydrolase II: G7051_16825.
* 7,8-Dihydroneopterin 3'-triphosphate => 6-Pyruvoyltetrahydropterin. 7,8-Dihydroneopterin 3'-triphosphate <=> 6-Pyruvoyltetrahydropterin + Triphosphate (R04286, EC 4.2.3.12). Catalysed by 6-pyruvoyltetrahydropterin/6-carboxytetrahydropterin synthase: queD.
* 7,8-Dihydroneopterin => 7,8-Dihydroxanthopterin. 7,8-Dihydroneopterin + Oxygen <=> 7,8-Dihydroxanthopterin + Formate + Glycolaldehyde (R11037, EC 1.13.11.81). Catalysed by 7,8-dihydroneopterin aldolase/epimerase/oxygenase: folB.
* 7,8-Dihydroneopterin <=> 7,8-Dihydromonapterin (R11073, EC 5.1.99.8). Catalysed by 7,8-dihydroneopterin aldolase/epimerase/oxygenase: folB.
* Dihydrofolate <=> Folate. Dihydrofolate + NAD+ <=> Folate + NADH + H+ (R02235, EC 1.5.1.3). Catalysed by dihydrofolate reductase: G7051_10700.
* Folate => Tetrahydrofolate. Tetrahydrofolate + 2 NAD+ <=> Folate + 2 NADH + 2 H+ (R00937, EC 1.5.1.3). Catalysed by dihydrofolate reductase: G7051_10700.
* Tetrahydrofolate <=> THF-L-glutamate. ATP + Tetrahydrofolate + L-Glutamate <=> ADP + Orthophosphate + THF-L-glutamate (R00942, EC 6.3.2.17). Catalysed by dihydrofolate synthase / folylpolyglutamate synthase: G7051_04290.
* Folate => Tetrahydrofolate. Tetrahydrofolate + 2 NADP+ <=> Folate + 2 NADPH + 2 H+ (R00940, EC 1.5.1.3). Catalysed by dihydrofolate reductase: G7051_10700.
* Dihydrofolate <=> Folate. Dihydrofolate + NADP+ <=> Folate + NADPH + H+ (R02236, EC 1.5.1.3). Catalysed by dihydrofolate reductase: G7051_10700.
* 7,8-Dihydrobiopterin => Tetrahydrobiopterin. Tetrahydrobiopterin + NADP+ <=> 7,8-Dihydrobiopterin + NADPH + H+ (R11765, EC 1.5.1.3). Catalysed by dihydrofolate reductase: G7051_10700.
* Chorismate => 4-Amino-4-deoxychorismate. Chorismate + L-Glutamine <=> 4-Amino-4-deoxychorismate + L-Glutamate (R01716, EC 2.6.1.85). Catalysed by para-aminobenzoate synthetase component I: G7051_13440.
* 4-Amino-4-deoxychorismate => 4-Aminobenzoate. 4-Amino-4-deoxychorismate <=> 4-Aminobenzoate + Pyruvate (R05553, EC 4.1.3.38). Catalysed by 4-amino-4-deoxychorismate lyase: G7051_13445.
* THF-polyglutamate <=> THF-polyglutamate. ATP + THF-polyglutamate(n) + L-Glutamate <=> ADP + Orthophosphate + THF-polyglutamate(n+1) (R04241, EC 6.3.2.17). Catalysed by dihydrofolate synthase / folylpolyglutamate synthase: G7051_04290.

[Modules complete in this genome]
* Tetrahydrofolate biosynthesis, GTP => THF (M00126)
* PreQ1 biosynthesis, GTP => 7-Aminomethyl-7-deazaguanine (M00988)
